One subsystem of Path2Models BMID000000142023, a genome-scale metabolic model of Lactobacillus rhamnosus (strain ATCC 53103 / GG): 19 reactions and 19 genes.
The model assigns no subsystems; reactions are grouped by the KEGG pathway of their KEGG reaction, so a group may be only a fragment of its pathway. Arrows are two-way because the pipeline did not curate directions.

1. (S)-malate hydro-lyase (fumarate-forming), EC 4.2.1.2
   H2O + fumarate(2-) <=> (S)-malate  (intracellular)
   Genes: LGG_02406 or MetaCyc_GCGS_2374_MONOMER

2. (S)-malate:NAD+ oxidoreductase, EC 1.1.1.299, 1.1.1.37, 1.1.1.38
   H(+) + NADH(2-) + oxaloacetate <=> NAD(+) + (S)-malate  (intracellular)

3. enzyme N6-(dihydrolipoyl)lysine:NAD+ oxidoreductase, EC 1.8.1.4
   H(+) + NADH(2-) + Enzyme N6-(lipoyl)lysine <=> dihydrolipoylprotein + NAD(+)  (intracellular)
   Genes: LGG_01323 or LGG_01320 or LGG_01321 or LGG_01322

4. acetyl-CoA:enzyme N6-(dihydrolipoyl)lysine S-acetyltransferase, EC 2.3.1.12
   dihydrolipoylprotein + acetyl-CoA(4-) <=> CoA + [Dihydrolipoyllysine-residue acetyltransferase] S-acetyldihydrolipoyllysine  (intracellular)
   Genes: LGG_01322 or LGG_01320 or LGG_01321 or LGG_01323

5. R03270, EC 1.2.4.1
   H(+) + [Dihydrolipoyllysine-residue acetyltransferase] S-acetyldihydrolipoyllysine + Thiamine diphosphate <=> 2-Hydroxyethyl-ThPP + Enzyme N6-(lipoyl)lysine  (intracellular)
   Genes: LGG_01320 or LGG_01321 or LGG_01322 or LGG_01323

6. pyruvate:thiamin diphosphate acetaldehydetransferase (decarboxylating), EC 1.2.4.1, 2.2.1.6, 4.1.1.1
   H(+) + H(+) + pyruvate + Thiamine diphosphate <=> CO(2) + 2-Hydroxyethyl-ThPP  (intracellular)
   Genes: LGG_01320 or LGG_01321 or LGG_01899 or LGG_01322 or LGG_01323 or MetaCyc_GCGS_1309_MONOMER or MetaCyc_GCGS_1310_MONOMER

7. ATP:oxaloacetate carboxy-lyase (transphosphorylating;phosphoenolpyruvate-forming), EC 4.1.1.49
   CO(2) + ADP + phosphoenolpyruvate <=> ATP + oxaloacetate  (intracellular)
   Genes: LGG_01876 or MetaCyc_GCGS_1855_MONOMER

8. Pyruvate:carbon-dioxide ligase (ADP-forming), EC 6.4.1.1
   pyruvate + ATP + bicarbonate <=> H(+) + oxaloacetate + ADP + phosphate  (intracellular)
   Genes: LGG_01329 or LGG_01912 or LGG_01918 or MetaCyc_GCGS_1318_MONOMER

9. GTP:oxaloacetate carboxy-lyase (adding GTP;phosphoenolpyruvate-forming), EC 4.1.1.32
   H(+) + oxaloacetate + GTP <=> CO(2) + GDP(2-) + phosphoenolpyruvate  (intracellular)
   Genes: LGG_01876 or MetaCyc_GCGS_1855_MONOMER

10. pyruvate:ferredoxin 2-oxidoreductase (CoA-acetylating), EC 1.2.7.-, 1.2.7.1
   H(+) + CO(2) + reduced ferredoxin + acetyl-CoA(4-) <=> CoA + oxidized ferredoxin + pyruvate  (intracellular)
   Genes: LGG_01320 or LGG_01321 or LGG_01322 or LGG_01323 or LGG_01421

11. 2-oxoglutarate:ferredoxin oxidoreductase (decarboxylating), EC 1.2.7.3
   2 H(+) + CO(2) + 2 reduced ferredoxin + succinyl-CoA(5-) <=> CoA + 2 oxidized ferredoxin + 2-oxoglutarate  (intracellular)
   Genes: LGG_01323

12. R00621, EC 1.2.4.2
   2 H(+) + 2-oxoglutarate + Thiamine diphosphate <=> CO(2) + 3-Carboxy-1-hydroxypropyl-ThPP  (intracellular)
   Genes: LGG_01323

13. R03316, EC 1.2.4.2
   [Dihydrolipoyllysine-residue succinyltransferase] S-succinyldihydrolipoyllysine + Thiamine diphosphate <=> 3-Carboxy-1-hydroxypropyl-ThPP + Enzyme N6-(lipoyl)lysine  (intracellular)
   Genes: LGG_01323

14. ITP:oxaloacetate carboxy-lyase (adding ITP; phosphoenolpyruvate-forming), EC 4.1.1.32, 4.1.1.49
   H(+) + CO(2) + phosphoenolpyruvate + IDP <=> ITP(3-) + oxaloacetate  (intracellular)
   Genes: LGG_01876

15. acetyl-CoA:oxaloacetate C-acetyltransferase (thioester-hydrolysing), EC 2.3.3.1, 2.3.3.3, 4.1.3.7
   H2O + acetyl-CoA(4-) + oxaloacetate <=> H(+) + CoA + citrate  (intracellular)
   Genes: LGG_01914 or LGG_01915 or LGG_01916

16. acetyl-CoA:oxaloacetate C-acetyltransferase [(pro-S)-carboxymethyl-forming, ADP-phosphorylating], EC 2.3.3.8, 4.1.3.6
   CoA + citrate + ATP <=> acetyl-CoA(4-) + oxaloacetate + ADP + phosphate  (intracellular)
   Genes: LGG_01914 or LGG_01915 or LGG_01916

17. citrate hydro-lyase (cis-aconitate-forming), EC 4.2.1.3, 4.2.1.4
   H2O + cis-aconitate(3-) <=> citrate  (intracellular)

18. oxalosuccinate carboxy-lyase (2-oxoglutarate-forming), EC 1.1.1.41, 1.1.1.42, 4.1.1.-
   H(+) + oxalatosuccinate(3-) <=> CO(2) + 2-oxoglutarate  (intracellular)

19. succinyl-CoA:enzyme N6-(dihydrolipoyl)lysine S-succinyltransferase, EC 2.3.1.61
   dihydrolipoylprotein + succinyl-CoA(5-) <=> CoA + [Dihydrolipoyllysine-residue succinyltransferase] S-succinyldihydrolipoyllysine  (intracellular)
   Genes: LGG_01323

Genes: LGG_01320, LGG_01321, LGG_01899, LGG_01322, LGG_01323, MetaCyc_GCGS_1309_MONOMER, MetaCyc_GCGS_1310_MONOMER, LGG_01876, MetaCyc_GCGS_1855_MONOMER, LGG_02406, MetaCyc_GCGS_2374_MONOMER, LGG_01329, LGG_01912, LGG_01918, MetaCyc_GCGS_1318_MONOMER, LGG_01421, LGG_01914, LGG_01915, LGG_01916

Subsystem: Citrate cycle (TCA cycle)